# Propanoate metabolism - Sphingobium fuliginis ATCC 27551
KEGG pathway sufl00640
Organism: Sphingobium fuliginis ATCC 27551 (Prokaryotes > Bacteria > Alphaproteobacteria > Sphingobium)
Derived from the reference map by orthology, which does not show that the pathway is active here.
Only part of this genome's gene assignments is listed here.
Class: Metabolism > Carbohydrate metabolism

Propanoyl-CoA metabolism, propanoyl-CoA => succinyl-CoA (module M00741, partly present):
Step 1: Propanoyl-CoA => (S)-Methylmalonyl-CoA. Reaction R01859.
Step 2: (S)-Methylmalonyl-CoA <=> (R)-Methylmalonyl-CoA. (R)-Methylmalonyl-CoA <=> (S)-Methylmalonyl-CoA (R02765, EC 5.1.99.1). Catalysed by methylmalonyl-CoA/ethylmalonyl-CoA epimerase: mce (FIL70_07765), FIL70_22025.
Step 3: (R)-Methylmalonyl-CoA <=> Succinyl-CoA (R00833, EC 5.4.99.2). Catalysed by methylmalonyl-CoA mutase: scpA (FIL70_07760).

Further reactions:
* 3-Oxopropanoate => Acetyl-CoA. 3-Oxopropanoate + CoA + NAD+ <=> Acetyl-CoA + CO2 + NADH + H+ (R00705, EC 1.2.1.18, 1.2.1.27). Catalysed by malonate-semialdehyde dehydrogenase (acetylating) / methylmalonate-semialdehyde dehydrogenase: FIL70_19980.
* 3-Oxopropanoate => Acetyl-CoA. 3-Oxopropanoate + CoA + NADP+ <=> Acetyl-CoA + CO2 + NADPH + H+ (R00706, EC 1.2.1.18). Catalysed by malonate-semialdehyde dehydrogenase (acetylating) / methylmalonate-semialdehyde dehydrogenase: FIL70_19980.
* (Z)-But-2-ene-1,2,3-tricarboxylate <=> (2S,3R)-3-Hydroxybutane-1,2,3-tricarboxylate. (2S,3R)-3-Hydroxybutane-1,2,3-tricarboxylate <=> (Z)-But-2-ene-1,2,3-tricarboxylate + H2O (R04425, EC 4.2.1.99). Catalysed by aconitate hydratase A / 2-methylisocitrate dehydratase: acnA (FIL70_09530).
* Propanoyl-CoA <=> Propionyladenylate. Propionyladenylate + CoA <=> AMP + Propanoyl-CoA (R00926, EC 6.2.1.1). Catalysed by acetyl-CoA synthetase: acs (FIL70_14645), acs (FIL70_19220).
* Propionyladenylate <=> Propanoate. ATP + Propanoate <=> Diphosphate + Propionyladenylate (R01354, EC 6.2.1.1). Catalysed by acetyl-CoA synthetase: acs.
* Propanoyl phosphate <=> Propanoyl-CoA. Propanoyl-CoA + Orthophosphate <=> Propanoyl phosphate + CoA (R00921, EC 2.3.1.8). Catalysed by phosphate acetyltransferase: FIL70_04280.
* Thiamin diphosphate + 2-Oxobutanoate => 2-(alpha-Hydroxypropyl)thiamine diphosphate. 2-Oxobutanoate + Thiamin diphosphate <=> 2-(alpha-Hydroxypropyl)thiamine diphosphate + CO2 (R10996, EC 1.2.4.4). Catalysed by 2-oxoisovalerate dehydrogenase E1 component subunit beta: FIL70_09890.
* 2-(alpha-Hydroxypropyl)thiamine diphosphate + Enzyme N6-(lipoyl)lysine <=> Enzyme N6-(S-propyldihydrolipoyl)lysine + Thiamin diphosphate (R10997, EC 1.2.4.4). Catalysed by 2-oxoisovalerate dehydrogenase E1 component subunit beta: FIL70_09890.
* Enzyme N6-(S-propyldihydrolipoyl)lysine => Enzyme N6-(dihydrolipoyl)lysine + Propanoyl-CoA. Propanoyl-CoA + Enzyme N6-(dihydrolipoyl)lysine <=> CoA + Enzyme N6-(S-propyldihydrolipoyl)lysine (R10998, EC 2.3.1.168). Catalysed by 2-oxoisovalerate dehydrogenase E2 component (dihydrolipoyl transacylase): FIL70_09885.
* Enzyme N6-(dihydrolipoyl)lysine => Enzyme N6-(lipoyl)lysine. Enzyme N6-(dihydrolipoyl)lysine + NAD+ <=> Enzyme N6-(lipoyl)lysine + NADH + H+ (R07618, EC 1.8.1.4). Catalysed by dihydrolipoyl dehydrogenase: lpdA (FIL70_01400), lpdA (FIL70_09075).
* Propanoate <=> Propanoyl phosphate. ATP + Propanoate <=> ADP + Propanoyl phosphate (R01353, EC 2.7.2.1). Catalysed by acetate kinase: FIL70_04275.
* Acetyl-CoA => Malonyl-CoA. ATP + Acetyl-CoA + HCO3- <=> ADP + Orthophosphate + Malonyl-CoA (R00742, EC 6.4.1.2). Catalysed by acetyl-CoA carboxylase, biotin carboxylase subunit: accC (FIL70_17715); acetyl-CoA carboxylase biotin carboxyl carrier protein: accB (FIL70_17720).
* (S)-Methylmalonate semialdehyde => Propanoyl-CoA. (S)-Methylmalonate semialdehyde + CoA + NAD+ <=> Propanoyl-CoA + CO2 + NADH + H+ (R00935, EC 1.2.1.27). Catalysed by malonate-semialdehyde dehydrogenase (acetylating) / methylmalonate-semialdehyde dehydrogenase: FIL70_19980.
* Succinate <=> Succinyl-CoA. ATP + Succinate + CoA <=> ADP + Orthophosphate + Succinyl-CoA (R00405, EC 6.2.1.5). Catalysed by succinyl-CoA synthetase alpha subunit: sucD (FIL70_01380); succinyl-CoA synthetase beta subunit: sucC (FIL70_10460).
